One subsystem of 1120926.3 (emmamglass/ProbioticsAndWomensHealth), a genome-scale metabolic model of Acinetobacter gerneri DSM 14967 = CIP 107464 = MTCC 9824: 4 reactions and 8 genes.
The model file names no subsystems; reactions are grouped by the subsystem or pathway that their identifiers have in BiGG, VMH, KEGG or MetaCyc, so a group may be only a fragment of its pathway.
The model names genes by KEGG entries, such as fva:FV113G1_32030. These are probably homologs, not this organism's own genes.

- 16 H2O + N2 + 8 Reducedferredoxin + 16 ATP <-> 16 ADP + 16 Phosphate + 2 NH3 + 8 Oxidizedferredoxin + H2 + 6 H+ in the cytosol. reduced ferredoxin:dinitrogen oxidoreductase (ATP-hydrolysing) (EC 1.18.6.1), encoded by fva:FV113G1_32030 or tjr:TherJR_0688.
- Ethylnitronate + O2 + H+ + FMNH2 <-> Nitrite + H2O + FMN + Acetaldehyde in the cytosol. ethylnitronate:oxygen 2-oxidoreductase (nitrite-forming) (EC 1.13.12.16), encoded by reh:H16_B0364 or awu:BEN71_06810.
- Carbamate + ATP <-> ADP + Carbamoylphosphate in the cytosol. ATP:carbamate phosphotransferase (EC 2.7.2.2), encoded by acw:A0J50_03900 or haxi:HAALTHF_04080n or aber:BSR55_15640.
- R-CN + 2 H2O <-> NH3 + Carboxylic acid in the cytosol. Nitrile aminohydrolase (EC 3.5.5.1, 3.5.5.2, 3.5.5.5), encoded by dar:Daro_3329.

Genes: fva:FV113G1_32030, tjr:TherJR_0688, reh:H16_B0364, awu:BEN71_06810, acw:A0J50_03900, haxi:HAALTHF_04080n, aber:BSR55_15640, dar:Daro_3329

Subsystem: Nitrogen metabolism